Pathway: Metabolic pathways - Dickeya chrysanthemi (part 4 of 5)
KEGG pathway dze01100
Organism: Dickeya chrysanthemi (Prokaryotes > Bacteria > Enterobacteria > Dickeya)
The steps and any description are KEGG's general ones. This genome's genes are matched to them by orthology.
Only part of this genome's gene assignments is listed here.

## Further reactions
* Propanoyl-CoA <=> Propanoyl phosphate. Propanoyl-CoA + Orthophosphate <=> Propanoyl phosphate + CoA (R00921, EC 2.3.1.8). Catalysed by phosphate acetyltransferase: Dd1591_1384.
* Propanoyl-CoA <=> 2-Methylacetoacetyl-CoA. Propanoyl-CoA + Acetyl-CoA <=> CoA + 2-Methylacetoacetyl-CoA (R00927, EC 2.3.1.16). Catalysed by acetyl-CoA acyltransferase: Dd1591_1340.
* 2,5-Dichloro-4-oxohex-2-enedioate <=> 2,5-Dichloro-carboxymethylenebut-2-en-4-olide. 2,5-Dichloro-carboxymethylenebut-2-en-4-olide + H2O <=> 2,5-Dichloro-4-oxohex-2-enedioate (R06835, EC 3.1.1.45). Catalysed by carboxymethylenebutenolidase: Dd1591_3933.
* Fumarate <=> L-Aspartate. L-Aspartate <=> Fumarate + Ammonia (R00490, EC 4.3.1.1). Catalysed by aspartate ammonia-lyase: Dd1591_3532.
* 2-Oxoglutaramate <=> 2-Oxoglutarate. 2-Oxoglutaramate + H2O <=> 2-Oxoglutarate + Ammonia (R00269, EC 3.5.1.3). Catalysed by omega-amidase: Dd1591_0883.
* L-Glutamate <=> D-Glutamate (R00260, EC 5.1.1.3). Catalysed by glutamate racemase: Dd1591_0133.
* 2-Oxoglutarate <=> L-Glutamate. 2 L-Glutamate + NADP+ <=> L-Glutamine + 2-Oxoglutarate + NADPH + H+ (R00114, EC 1.4.1.13). Catalysed by glutamate synthase (NADPH) small chain: Dd1591_3792.
* Glyoxylate <=> Glycolate. Glycolate + NADP+ <=> Glyoxylate + NADPH + H+ (R00465, EC 1.1.1.79). Catalysed by glyoxylate/hydroxypyruvate/2-ketogluconate reductase: Dd1591_0038.
* (4R)-4-Hydroxy-2-oxoglutarate <=> L-erythro-4-Hydroxyglutamate. L-erythro-4-Hydroxyglutamate + 2-Oxoglutarate <=> (4R)-4-Hydroxy-2-oxoglutarate + L-Glutamate (R05052, EC 2.6.1.1). Catalysed by aspartate aminotransferase: Dd1591_2591; aspartate aminotransferase: Dd1591_1664.
* (4R)-4-Hydroxy-2-oxoglutarate <=> L-erythro-4-Hydroxyglutamate. D-Aspartate + (4R)-4-Hydroxy-2-oxoglutarate <=> Oxaloacetate + L-erythro-4-Hydroxyglutamate (R05053, EC 2.6.1.21). Catalysed by D-alanine transaminase: Dd1591_1294, Dd1591_2788.
* Pyridoxine <=> Pyridoxine phosphate. ATP + Pyridoxine <=> ADP + Pyridoxine phosphate (R01909, EC 2.7.1.35). Catalysed by pyridoxine kinase: Dd1591_1728.
* Hydroxypyruvate <=> 2-Hydroxy-3-oxopropanoate (R01394, EC 5.3.1.22). Catalysed by hydroxypyruvate isomerase: Dd1591_1197.
* L-Aspartate <=> D-Aspartate (R00491, EC 5.1.1.13). Catalysed by aspartate racemase: Dd1591_2731.
* Acetate <=> Acetyl adenylate. ATP + Acetate <=> Diphosphate + Acetyl adenylate (R00316, EC 6.2.1.1). Catalysed by acetyl-CoA synthetase: Dd1591_3375.
* Acetyl adenylate <=> Acetyl-CoA. Acetyl adenylate + CoA <=> AMP + Acetyl-CoA (R00236, EC 6.2.1.1). Catalysed by acetyl-CoA synthetase: Dd1591_3375.
* Acetaldehyde <=> Acetate. Acetaldehyde + NADP+ + H2O <=> Acetate + NADPH + H+ (R00711, EC 1.2.1.-). Catalysed by aldehyde dehydrogenase: Dd1591_0058.
* alpha-D-Ribose 1,2-cyclic phosphate 5-phosphate <=> D-Ribose 1,5-bisphosphate. alpha-D-Ribose 1,2-cyclic phosphate 5-phosphate + H2O <=> D-Ribose 1,5-bisphosphate (R10205, EC 3.1.4.55). Catalysed by phosphoribosyl 1,2-cyclic phosphate phosphodiesterase: Dd1591_2686.
* D-Ribose 1,5-bisphosphate <=> 5-Phospho-alpha-D-ribose 1-diphosphate. D-Ribose 1,5-bisphosphate + ATP <=> 5-Phospho-alpha-D-ribose 1-diphosphate + ADP (R06836, EC 2.7.4.23). Catalysed by ribose 1,5-bisphosphokinase: Dd1591_2687.
* Acetyl phosphate <=> Acetate. Acetyl phosphate + H2O <=> Acetate + Orthophosphate (R00317, EC 3.6.1.7). Catalysed by acylphosphatase: Dd1591_1219.
* Pyruvate <=> Acetyl-CoA. Acetyl-CoA + Formate <=> CoA + Pyruvate (R00212, EC 2.3.1.54). Catalysed by formate C-acetyltransferase: Dd1591_2345.
* Pyruvate <=> (R)-Lactate. (R)-Lactate + NAD+ <=> Pyruvate + NADH + H+ (R00704, EC 1.1.1.28). Catalysed by D-lactate dehydrogenase: Dd1591_1778.
* Pyruvate <=> L-Cysteine. L-Cysteine + H2O <=> Hydrogen sulfide + Pyruvate + Ammonia (R00782, EC 4.4.1.13). Catalysed by cysteine-S-conjugate beta-lyase: Dd1591_3762.
* L-Cystine <=> Thiocysteine. L-Cystine + H2O <=> Pyruvate + Ammonia + Thiocysteine (R02408, EC 4.4.1.13). Catalysed by cysteine-S-conjugate beta-lyase: Dd1591_3762.
* L-Cysteate <=> 3-Sulfopyruvate. L-Cysteate + 2-Oxoglutarate <=> 3-Sulfopyruvate + L-Glutamate (R02433, EC 2.6.1.1). Catalysed by aspartate aminotransferase: Dd1591_2591; aspartate aminotransferase: Dd1591_1664.
* Pyruvate <=> D-Alanine. D-Alanine + 2-Oxoglutarate <=> Pyruvate + D-Glutamate (R01148, EC 2.6.1.21). Catalysed by D-alanine transaminase: Dd1591_1294, Dd1591_2788.
* D-Alanine <=> D-Alanyl-D-alanine. ATP + 2 D-Alanine <=> ADP + Orthophosphate + D-Alanyl-D-alanine (R01150, EC 6.3.2.4). Catalysed by D-alanine-D-alanine ligase: Dd1591_3345.
* D-Alanine <=> O-D-Alanyl-poly(ribitol phosphate). ATP + D-Alanine + Poly(ribitol phosphate) <=> AMP + Diphosphate + O-D-Alanyl-poly(ribitol phosphate) (R02718, EC 6.1.1.13). Catalysed by D-alanine--poly(phosphoribitol) ligase subunit 1: Dd1591_0952; D-alanine--poly(phosphoribitol) ligase subunit 2: Dd1591_0953.
* Pyruvate <=> D-Alanine. D-Amino acid + Pyruvate <=> 2-Oxo acid + D-Alanine (R01344, EC 2.6.1.21). Catalysed by D-alanine transaminase: Dd1591_1294, Dd1591_2788.
* Pyruvate <=> Mercaptopyruvate. Mercaptopyruvate + Thioredoxin <=> Hydrogen sulfide + Pyruvate + Thioredoxin disulfide (R03105, EC 2.8.1.2). Catalysed by thiosulfate/3-mercaptopyruvate sulfurtransferase: Dd1591_1113.
* 3-Sulfinylpyruvate <=> 3-Sulfino-L-alanine. 3-Sulfino-L-alanine + 2-Oxoglutarate <=> 3-Sulfinylpyruvate + L-Glutamate (R02619, EC 2.6.1.1). Catalysed by aspartate aminotransferase: Dd1591_2591; aspartate aminotransferase: Dd1591_1664.
* L-Cysteine + [Enzyme]-cysteine <=> [Enzyme]-S-sulfanylcysteine. [Enzyme]-cysteine + L-Cysteine <=> [Enzyme]-S-sulfanylcysteine + L-Alanine (R07460, EC 2.8.1.7). Catalysed by cysteine desulfurase: Dd1591_1104.
* Mercaptopyruvate <=> L-Cysteine. L-Cysteine + 2-Oxoglutarate <=> Mercaptopyruvate + Glutamate (R00896, EC 2.6.1.1). Catalysed by aspartate aminotransferase: Dd1591_2591; aspartate aminotransferase: Dd1591_1664.
* Phosphoenolpyruvate <=> Pyruvate. Nucleoside triphosphate + Pyruvate <=> NDP + Phosphoenolpyruvate (R02320, EC 2.7.1.40). Catalysed by pyruvate kinase: Dd1591_1702, Dd1591_2246.
* 2-Oxoglutarate <=> Succinyl-CoA. 2-Oxoglutarate + CoA + NAD+ <=> Succinyl-CoA + CO2 + NADH + H+ (R08549, EC 1.2.1.105). Catalysed by 2-oxoglutarate dehydrogenase E1 component: Dd1591_2914; dihydrolipoyl dehydrogenase: Dd1591_0636.
* Long-chain acyl-[acyl-carrier protein] <=> 5'-Methylthioadenosine. Acyl-[acyl-carrier protein] + S-Adenosyl-L-methionine <=> Acyl-carrier protein + 5'-Methylthioadenosine + N-Acyl-L-homoserine lactone (R08940, EC 2.3.1.184). Catalysed by acyl homoserine lactone synthase: Dd1591_0101.
* 2-Methylprop-2-enoyl-CoA <=> (S)-3-Hydroxyisobutyryl-CoA. 2-Methylprop-2-enoyl-CoA + H2O <=> (S)-3-Hydroxyisobutyryl-CoA (R04224, EC 4.2.1.17). Catalysed by 3-hydroxyacyl-CoA dehydrogenase / enoyl-CoA hydratase / 3-hydroxybutyryl-CoA epimerase / enoyl-CoA isomerase: Dd1591_3901.
* D-Phenylalanine <=> Phenylpyruvate. D-Phenylalanine + H2O + Quinone <=> Phenylpyruvate + Ammonia + Hydroquinone (R01374, EC 1.4.5.1). Catalysed by D-amino-acid dehydrogenase: Dd1591_2005.
* Phenylpyruvate <=> 2-Hydroxyphenylacetate. Phenylpyruvate + Oxygen <=> 2-Hydroxyphenylacetate + CO2 (R01372, EC 1.13.11.27). Catalysed by 4-hydroxyphenylpyruvate dioxygenase: Dd1591_4234.
* D-Phenylalanine <=> Phenylpyruvate. D-Phenylalanine + 2-Oxoglutarate <=> Phenylpyruvate + D-Glutamate (R01582, EC 2.6.1.21). Catalysed by D-alanine transaminase: Dd1591_1294, Dd1591_2788.
* L-Phenylalanine <=> N-Acetyl-L-phenylalanine. Acetyl-CoA + L-Phenylalanine <=> CoA + N-Acetyl-L-phenylalanine (R00693, EC 2.3.1.53). Catalysed by L-phenylalanine/L-methionine N-acetyltransferase: Dd1591_3186.
* L-Phenylalanine <=> 2-Phenylacetamide. L-Phenylalanine + Oxygen <=> 2-Phenylacetamide + CO2 (R00698, EC 1.11.1.21). Catalysed by catalase-peroxidase: Dd1591_2763.
* 4-Hydroxyphenylacetate <=> 3,4-Dihydroxyphenylacetate. 4-Hydroxyphenylacetate + Oxygen + NADH + H+ <=> 3,4-Dihydroxyphenylacetate + NAD+ + H2O (R02698, EC 1.14.14.9). Catalysed by 4-hydroxyphenylacetate 3-monooxygenase: Dd1591_0652.
* Mandelonitrile <=> Prunasin. Prunasin + H2O <=> Mandelonitrile + D-Glucose (R02558, EC 3.2.1.21). Catalysed by beta-glucosidase: Dd1591_2497, Dd1591_2541.
* Prunasin <=> Amygdalin. Prunasin + D-Glucose <=> Amygdalin + H2O (R02985, EC 3.2.1.21). Catalysed by beta-glucosidase: Dd1591_2497, Dd1591_2541.
* Quercetin <=> Isoquercitrin. Isoquercitrin + H2O <=> Quercetin + beta-D-Glucose (R13065, EC 3.2.1.21). Catalysed by beta-glucosidase: Dd1591_2497, Dd1591_2541.
* 4-Coumaryl alcohol <=> p-Hydroxyphenyl lignin (R04007, EC 1.11.1.21). Catalysed by catalase-peroxidase: Dd1591_2763.
* Coniferyl alcohol <=> Guaiacyl lignin (R02596, EC 1.11.1.21). Catalysed by catalase-peroxidase: Dd1591_2763.
* Sinapyl alcohol <=> Syringyl lignin (R03919, EC 1.11.1.21). Catalysed by catalase-peroxidase: Dd1591_2763.
* Glycerone phosphate <=> Methylglyoxal. Glycerone phosphate <=> Methylglyoxal + Orthophosphate (R01016, EC 4.2.3.3). Catalysed by methylglyoxal synthase: Dd1591_1215.
* D-Ribulose 5-phosphate <=> D-Ribulose. ATP + D-Ribulose <=> ADP + D-Ribulose 5-phosphate (R01526, EC 2.7.1.16). Catalysed by L-ribulokinase: Dd1591_2150.
* GDP <=> GTP. GTP + Pyruvate <=> GDP + Phosphoenolpyruvate (R00430, EC 2.7.1.40). Catalysed by pyruvate kinase: Dd1591_1702, Dd1591_2246.
* GTP <=> 3',5'-Cyclic GMP. GTP <=> 3',5'-Cyclic GMP + Diphosphate (R00434, EC 4.6.1.1). Catalysed by adenylate cyclase, class 1: Dd1591_0180.
* dGTP <=> dGMP. dGTP + H2O <=> dGMP + Diphosphate (R01855, EC 3.6.1.-). Catalysed by XTP/dITP diphosphohydrolase: Dd1591_0756.
* Tetrahydrofolate <=> 10-Formyltetrahydrofolate. 10-Formyltetrahydrofolate + H2O <=> Formate + Tetrahydrofolate (R00944, EC 3.5.1.10). Catalysed by formyltetrahydrofolate deformylase: Dd1591_2204.
* L-Methionine <=> Methanethiol. O-Acetyl-L-homoserine + Methanethiol <=> L-Methionine + Acetate (R00651, EC 2.5.1.49). Catalysed by O-acetylhomoserine (thiol)-lyase: Dd1591_1056.
* Thiosulfate <=> Sulfite. Thiosulfate + Cyanide ion <=> Sulfite + Thiocyanate (R01931, EC 2.8.1.1). Catalysed by thiosulfate/3-mercaptopyruvate sulfurtransferase: Dd1591_1113.
* P1,P4-Bis(5'-adenosyl)tetraphosphate <=> ADP. P1,P4-Bis(5'-adenosyl)tetraphosphate + H2O <=> 2 ADP (R00125, EC 3.6.1.41). Catalysed by bis(5'-nucleosyl)-tetraphosphatase (symmetrical): Dd1591_0561.
* Adenosine <=> Adenine. Adenosine + Orthophosphate <=> Adenine + alpha-D-Ribose 1-phosphate (R01561, EC 2.4.2.1). Catalysed by purine-nucleoside/S-methyl-5'-thioadenosine phosphorylase / adenosine deaminase: Dd1591_1003.
* AMP <=> Adenine. AMP + Diphosphate <=> Adenine + 5-Phospho-alpha-D-ribose 1-diphosphate (R00190, EC 2.4.2.7). Catalysed by adenine phosphoribosyltransferase: Dd1591_3040.
* ATP <=> 3',5'-Cyclic AMP. ATP <=> 3',5'-Cyclic AMP + Diphosphate (R00089, EC 4.6.1.1). Catalysed by adenylate cyclase, class 1: Dd1591_0180.
* 3',5'-Cyclic AMP <=> AMP. 3',5'-Cyclic AMP + H2O <=> AMP (R00191, EC 3.1.4.53). Catalysed by 3',5'-cyclic-AMP phosphodiesterase: Dd1591_3774.
* dATP <=> dADP. dATP + Pyruvate <=> dADP + Phosphoenolpyruvate (R01138, EC 2.7.1.40). Catalysed by pyruvate kinase: Dd1591_1702, Dd1591_2246.
* dADP <=> dAMP. ATP + dAMP <=> ADP + dADP (R01547, EC 2.7.4.3). Catalysed by adenylate kinase: Dd1591_3035.
* L-Methionine <=> L-Methionine S-oxide. L-Methionine + Thioredoxin disulfide + H2O <=> L-Methionine S-oxide + Thioredoxin (R02025, EC 1.8.4.14). Catalysed by L-methionine (R)-S-oxide reductase: Dd1591_1843.
* 1-(5'-Phosphoribosyl)-5-amino-4-imidazolecarboxamide <=> 5-Amino-4-imidazolecarboxyamide. 1-(5'-Phosphoribosyl)-5-amino-4-imidazolecarboxamide + Diphosphate <=> 5-Amino-4-imidazolecarboxyamide + 5-Phospho-alpha-D-ribose 1-diphosphate (R04378, EC 2.4.2.7). Catalysed by adenine phosphoribosyltransferase: Dd1591_3040.
* Dimethylallyl diphosphate <=> tRNA containing 6-isopentenyladenosine. Dimethylallyl diphosphate + tRNA adenine <=> Diphosphate + tRNA containing 6-isopentenyladenosine (R01122, EC 2.5.1.75). Catalysed by tRNA dimethylallyltransferase: Dd1591_0491.
* 3-Methyl-2-oxobutanoic acid <=> L-Valine. L-Valine + Pyruvate <=> 3-Methyl-2-oxobutanoic acid + L-Alanine (R01215, EC 2.6.1.66). Catalysed by valine--pyruvate aminotransferase: Dd1591_0035; alanine-synthesizing transaminase: Dd1591_1391.
* 2-Oxobutanoate <=> Propanoyl-CoA. 2-Oxobutanoate + CoA <=> Propanoyl-CoA + Formate (R06987, EC 2.3.1.54). Catalysed by formate C-acetyltransferase: Dd1591_2345.
* alpha-D-Glucose <=> D-Fructose (R00878, EC 5.3.1.5). Catalysed by xylose isomerase: Dd1591_0060.
* D-Fructose <=> D-Fructose 6-phosphate. ATP + D-Fructose <=> ADP + D-Fructose 6-phosphate (R00760, EC 2.7.1.4). Catalysed by fructokinase: Dd1591_3109, Dd1591_3755.
* D-Fructose 1-phosphate <=> Glycerone phosphate. D-Fructose 1-phosphate <=> Glycerone phosphate + D-Glyceraldehyde (R02568, EC 4.1.2.13). Catalysed by fructose-bisphosphate aldolase, class II: Dd1591_0514.
* D-Fructose 1-phosphate <=> D-Fructose 1,6-bisphosphate. ATP + D-Fructose 1-phosphate <=> ADP + D-Fructose 1,6-bisphosphate (R13203, EC 2.7.1.56). Catalysed by 1-phosphofructokinase: Dd1591_2425.
* D-Mannose <=> D-Mannose 6-phosphate. Protein N(pi)-phospho-L-histidine + D-Mannose <=> Protein histidine + D-Mannose 6-phosphate (R02630, EC 2.7.1.191). Catalysed by mannose PTS system EIIAB component: Dd1591_1983; mannose PTS system EIIC component: Dd1591_1982; mannose PTS system EIID component: Dd1591_1981.
* D-Fructose <=> D-Fructose 1-phosphate. Protein N(pi)-phospho-L-histidine + D-Fructose <=> Protein histidine + D-Fructose 1-phosphate (R03232, EC 2.7.1.202). Catalysed by fructose PTS system EIIBC or EIIC component: Dd1591_2424.
* alpha-D-Glucose <=> beta-D-Glucose (R01602, EC 5.1.3.3). Catalysed by aldose 1-epimerase: Dd1591_2889.
* beta-D-Glucose <=> beta-D-Glucose 6-phosphate. ATP + beta-D-Glucose <=> ADP + beta-D-Glucose 6-phosphate (R01600, EC 2.7.1.2). Catalysed by glucokinase: Dd1591_0024.
* alpha-D-Glucose 6-phosphate <=> alpha-D-Glucose. Protein N(pi)-phospho-L-histidine + D-Glucose <=> Protein histidine + alpha-D-Glucose 6-phosphate (R02738, EC 2.7.1.199). Catalysed by sugar PTS system EIIA component: Dd1591_3271; glucose PTS system EIICB or EIICBA component: Dd1591_1631.
* dUDP <=> dUMP. ATP + dUMP <=> ADP + dUDP (R02098, EC 2.7.4.9). Catalysed by dTMP kinase: Dd1591_1628.
* D-Lysine <=> 6-Amino-2-oxohexanoate. D-Lysine + 2-Oxo acid <=> 6-Amino-2-oxohexanoate + D-Amino acid (R02851, EC 2.6.1.21). Catalysed by D-alanine transaminase: Dd1591_1294, Dd1591_2788.
* L-Serine <=> Dehydroalanine. L-Serine <=> Dehydroalanine + H2O (R00590, EC 4.3.1.17). Catalysed by L-serine dehydratase: Dd1591_1241, Dd1591_1985.
* L-Serine <=> 5,10-Methylenetetrahydromethanopterin. L-Serine + 5,6,7,8-Tetrahydromethanopterin <=> 5,10-Methylenetetrahydromethanopterin + Glycine + H2O (R09099, EC 2.1.2.1). Catalysed by glycine hydroxymethyltransferase: Dd1591_1093.
* D-Glycerate <=> 2-Hydroxy-3-oxopropanoate. D-Glycerate + NAD+ <=> 2-Hydroxy-3-oxopropanoate + NADH + H+ (R01745, EC 1.1.1.60). Catalysed by 2-hydroxy-3-oxopropionate reductase: Dd1591_0811.
* D-Glycerate <=> 2-Hydroxy-3-oxopropanoate. D-Glycerate + NADP+ <=> 2-Hydroxy-3-oxopropanoate + NADPH + H+ (R01747, EC 1.1.1.60). Catalysed by 2-hydroxy-3-oxopropionate reductase: Dd1591_0811.
* Chitobiose <=> N-Acetyl-D-glucosamine. Chitobiose + H2O <=> 2 N-Acetyl-D-glucosamine (R00022, EC 3.2.1.52). Catalysed by beta-N-acetylhexosaminidase: Dd1591_1637.
* Uroporphyrinogen I <=> Coproporphyrinogen I. Uroporphyrinogen I <=> Coproporphyrinogen I + 4 CO2 (R04972, EC 4.1.1.37). Catalysed by uroporphyrinogen decarboxylase: Dd1591_3867.
* Heme <=> Heme O. Heme + H2O + trans,trans-Farnesyl diphosphate <=> Heme O + Diphosphate (R07411, EC 2.5.1.141). Catalysed by heme o synthase: Dd1591_3077.
* L-Proline <=> (S)-1-Pyrroline-5-carboxylate. L-Proline + FAD <=> (S)-1-Pyrroline-5-carboxylate + FADH2 (R10507, EC 1.5.-.-). Catalysed by carbapenem biosynthesis protein CpmE: Dd1591_0209.
* alpha-D-Ribose 1-phosphate <=> D-Ribose 5-phosphate (R01057, EC 5.4.2.2, 5.4.2.7). Catalysed by phosphoglucomutase: Dd1591_2933; phosphopentomutase: Dd1591_3450.
* Riboflavin <=> FMN. FMN + H2O <=> Riboflavin + Orthophosphate (R00548, EC 3.1.3.2). Catalysed by 4-phytase / acid phosphatase: Dd1591_4136.
* Thiamin diphosphate <=> Thiamin triphosphate. Thiamin diphosphate + ADP <=> Thiamin triphosphate + AMP (R11319, EC 2.7.4.3). Catalysed by adenylate kinase: Dd1591_3035.
* Inositol 1-phosphate <=> myo-Inositol. Inositol 1-phosphate + H2O <=> myo-Inositol + Orthophosphate (R01185, EC 3.1.3.25). Catalysed by myo-inositol-1(or 4)-monophosphatase: Dd1591_1101, Dd1591_2096.
* myo-Inositol <=> 2,4,6/3,5-Pentahydroxycyclohexanone. myo-Inositol + NAD+ <=> 2,4,6/3,5-Pentahydroxycyclohexanone + NADH + H+ (R01183, EC 1.1.1.18). Catalysed by myo-inositol 2-dehydrogenase / D-chiro-inositol 1-dehydrogenase: Dd1591_3339.
* 2,4,6/3,5-Pentahydroxycyclohexanone <=> 3D-3,5/4-Trihydroxycyclohexane-1,2-dione. 2,4,6/3,5-Pentahydroxycyclohexanone <=> 3D-3,5/4-Trihydroxycyclohexane-1,2-dione + H2O (R02782, EC 4.2.1.44). Catalysed by inosose dehydratase: Dd1591_3333.
* 3D-3,5/4-Trihydroxycyclohexane-1,2-dione <=> 5-Deoxy-D-glucuronate. 3D-3,5/4-Trihydroxycyclohexane-1,2-dione + H2O <=> 5-Deoxy-D-glucuronate (R08603, EC 3.7.1.22). Catalysed by 3D-(3,5/4)-trihydroxycyclohexane-1,2-dione acylhydrolase (decyclizing): Dd1591_3342.
* 2-Polyprenyl-6-methoxy-1,4-benzoquinone <=> 2-Polyprenyl-3-methyl-6-methoxy-1,4-benzoquinone. 2-Polyprenyl-6-methoxy-1,4-benzoquinone + S-Adenosyl-L-methionine <=> 2-Polyprenyl-3-methyl-6-methoxy-1,4-benzoquinone + S-Adenosyl-L-homocysteine (R08774). Catalysed by demethylmenaquinone methyltransferase / 2-methoxy-6-polyprenyl-1,4-benzoquinol methylase: Dd1591_3915.
* meso-2,6-Diaminoheptanedioate <=> UDP-N-acetylmuramoyl-L-alanyl-gamma-D-glutamyl-meso-2,6-diaminopimelate. ATP + UDP-N-acetylmuramoyl-L-alanyl-D-glutamate + meso-2,6-Diaminoheptanedioate <=> ADP + Orthophosphate + UDP-N-acetylmuramoyl-L-alanyl-gamma-D-glutamyl-meso-2,6-diaminopimelate (R02788, EC 6.3.2.13). Catalysed by UDP-N-acetylmuramoyl-L-alanyl-D-glutamate--2,6-diaminopimelate ligase: Dd1591_0605.
* UDP-N-acetylmuramoyl-L-alanyl-D-glutamyl-6-carboxy-L-lysyl-D-alanyl-D-alanine <=> Undecaprenyl-diphospho-N-acetylmuramoyl-L-alanyl-D-glutamyl-meso-2,6-diaminopimeloyl-D-alanyl-D-alanine. UDP-N-acetylmuramoyl-L-alanyl-D-glutamyl-6-carboxy-L-lysyl-D-alanyl-D-alanine + di-trans,poly-cis-Undecaprenyl phosphate <=> UMP + Undecaprenyl-diphospho-N-acetylmuramoyl-L-alanyl-D-glutamyl-meso-2,6-diaminopimeloyl-D-alanyl-D-alanine (R05630, EC 2.7.8.13). Catalysed by phospho-N-acetylmuramoyl-pentapeptide-transferase: Dd1591_0607.
* Sucrose <=> D-Glucose + D-Fructose. Sucrose + H2O <=> D-Fructose + D-Glucose (R00801, EC 3.2.1.20, 3.2.1.26). Catalysed by alpha-glucosidase: Dd1591_1643; beta-fructofuranosidase: Dd1591_3758.
* UDP-glucose <=> Cellulose. UDP-glucose + Cellulose <=> UDP + Cellulose (R02889, EC 2.4.1.12). Catalysed by cellulose synthase (UDP-forming): Dd1591_4083.
* Cellobiose <=> D-Glucose. Cellobiose + H2O <=> 2 D-Glucose (R00306, EC 3.2.1.21). Catalysed by beta-glucosidase: Dd1591_2497, Dd1591_2541.
* Cellulose <=> Cellodextrin. Cellulose + H2O <=> Cellulose + Cellodextrin (R11307, EC 3.2.1.4). Catalysed by endoglucanase: Dd1591_1529.
* Cellodextrin <=> Cellobiose. Cellodextrin + (n-2) H2O <=> (n-2) D-Glucose + Cellobiose (R02887, EC 3.2.1.21). Catalysed by beta-glucosidase: Dd1591_2497, Dd1591_2541.
* Cellodextrin <=> Cellobiose (R11308, EC 3.2.1.4). Catalysed by endoglucanase: Dd1591_1529.
* beta-D-Glucoside <=> D-Glucose. beta-D-Glucoside + H2O <=> D-Glucose + ROH (R03527, EC 3.2.1.21). Catalysed by beta-glucosidase: Dd1591_2497, Dd1591_2541.
* L-Gulonate <=> D-Fructuronate. L-Gulonate + NAD+ <=> D-Fructuronate + NADH + H+ (R10848, EC 1.1.1.380). Catalysed by L-gulonate 5-dehydrogenase: Dd1591_1269.
* L-Xylulose <=> L-Xylulose 1-phosphate. ATP + L-Xylulose <=> ADP + L-Xylulose 1-phosphate (R01902, EC 2.7.1.5). Catalysed by rhamnulokinase: Dd1591_3609.
* L-Xylulose 1-phosphate <=> Glycolaldehyde. L-Xylulose 1-phosphate <=> Glycerone phosphate + Glycolaldehyde (R01785, EC 4.1.2.19). Catalysed by rhamnulose-1-phosphate aldolase: Dd1591_3611.
* L-Arabinose <=> L-Ribulose (R01761, EC 5.3.1.4). Catalysed by L-arabinose isomerase: Dd1591_2151.
* O-Succinyl-L-homoserine <=> 2-Oxobutanoate. O-Succinyl-L-homoserine + H2O <=> 2-Oxobutanoate + Succinate + Ammonia (R00999, EC 2.5.1.48). Catalysed by cystathionine gamma-synthase: Dd1591_0120.
* O-Succinyl-L-homoserine <=> L-Homocysteine. O-Succinyl-L-homoserine + Hydrogen sulfide <=> L-Homocysteine + Succinate (R01288, EC 2.5.1.48). Catalysed by cystathionine gamma-synthase: Dd1591_0120.
* L-Tryptophan <=> (Indol-3-yl)acetamide. L-Tryptophan + Oxygen <=> (Indol-3-yl)acetamide + CO2 + H2O (R00679, EC 1.13.12.3). Catalysed by tryptophan 2-monooxygenase: Dd1591_3740.
* 3-Hydroxyanthranilate <=> Cinnavalininate. 2 3-Hydroxyanthranilate + 4 Oxygen <=> Cinnavalininate + 2 Superoxide + 2 Hydrogen peroxide + 2 H+ (R02670, EC 1.11.1.21, 1.11.1.6). Catalysed by catalase: Dd1591_0973; catalase-peroxidase: Dd1591_2763.
* Nicotinate D-ribonucleotide <=> Deamino-NAD+. Deamino-NAD+ + H2O <=> AMP + Nicotinate D-ribonucleotide (R03004, EC 3.6.1.22). Catalysed by NAD+ diphosphatase: Dd1591_3868.
* NAD+ <=> NADP+. NADPH + NAD+ + H+ <=> NADP+ + NADH + H+ (R13176, EC 7.1.1.1). Catalysed by proton-translocating NAD(P)+ transhydrogenase subunit beta: Dd1591_2079.
* dGDP <=> dGTP. dGTP + Pyruvate <=> dGDP + Phosphoenolpyruvate (R01858, EC 2.7.1.40). Catalysed by pyruvate kinase: Dd1591_1702, Dd1591_2246.
* 2-(alpha-D-Mannosyl)-3-phosphoglycerate <=> 2-O-(alpha-D-Mannosyl)-D-glycerate. 2-(alpha-D-Mannosyl)-3-phosphoglycerate + H2O <=> 2-O-(alpha-D-Mannosyl)-D-glycerate + Orthophosphate (R05790, EC 3.1.3.70). Catalysed by mannosyl-3-phosphoglycerate phosphatase: Dd1591_2128.
* L-Alanine <=> D-Alanine (R00401, EC 5.1.1.1). Catalysed by alanine racemase: Dd1591_0708.
* Formate <=> CO2. Formate + NAD+ <=> H+ + CO2 + NADH (R00519, EC 1.17.1.9). Catalysed by formate dehydrogenase major subunit: Dd1591_1427; formate dehydrogenase iron-sulfur subunit: Dd1591_1428; formate dehydrogenase subunit gamma: Dd1591_1429.
* D-Arginine <=> 5-Guanidino-2-oxopentanoate. D-Arginine + 2-Oxo acid <=> 5-Guanidino-2-oxopentanoate + D-Amino acid (R02924, EC 2.6.1.21). Catalysed by D-alanine transaminase: Dd1591_1294, Dd1591_2788.
* Indole <=> L-Tryptophan. L-Serine + Indole <=> L-Tryptophan + H2O (R00674, EC 4.2.1.20). Catalysed by tryptophan synthase alpha chain: Dd1591_2177.
* Pyridoxal phosphate <=> Pyridoxamine phosphate. Pyridoxamine phosphate + H2O + Oxygen <=> Pyridoxal phosphate + Ammonia + Hydrogen peroxide (R00277, EC 1.4.3.5). Catalysed by pyridoxamine 5'-phosphate oxidase: Dd1591_1726.
* Pyridoxamine phosphate <=> Pyridoxamine. ATP + Pyridoxamine <=> ADP + Pyridoxamine phosphate (R02493, EC 2.7.1.35). Catalysed by pyridoxine kinase: Dd1591_1728.
* D-Gluconic acid <=> 6-Phospho-D-gluconate. ATP + D-Gluconic acid <=> ADP + 6-Phospho-D-gluconate (R01737, EC 2.7.1.12). Catalysed by gluconokinase: Dd1591_0216.
* 2-Dehydro-3-deoxy-D-gluconate <=> (4S)-4,6-Dihydroxy-2,5-dioxohexanoate. 2-Dehydro-3-deoxy-D-gluconate + NAD+ <=> (4S)-4,6-Dihydroxy-2,5-dioxohexanoate + NADH + H+ (R01542, EC 1.1.1.127). Catalysed by 2-dehydro-3-deoxy-D-gluconate 5-dehydrogenase: Dd1591_1971.
* O-Phospho-L-serine <=> L-Cysteine. O-Phospho-L-serine + Hydrogen sulfide <=> L-Cysteine + Orthophosphate (R07274, EC 2.5.1.47). Catalysed by cysteine synthase: Dd1591_3061, Dd1591_3268.
* Thymine <=> Thymidine. Thymidine + Orthophosphate <=> Thymine + 2-Deoxy-D-ribose 1-phosphate (R01570, EC 2.4.2.4). Catalysed by thymidine phosphorylase: Dd1591_3451.
* Thymidine <=> dTMP. ATP + Thymidine <=> ADP + dTMP (R01567, EC 2.7.1.21). Catalysed by thymidine kinase: Dd1591_2198.
* 3-Hydroxypimeloyl-CoA <=> 3-Oxopimeloyl-CoA. 3-Hydroxypimeloyl-CoA + NAD+ <=> 3-Oxopimeloyl-CoA + NADH + H+ (R05305, EC 1.1.1.35). Catalysed by 3-hydroxyacyl-CoA dehydrogenase / enoyl-CoA hydratase / 3-hydroxybutyryl-CoA epimerase / enoyl-CoA isomerase: Dd1591_3901.
* 3-Oxopimeloyl-CoA <=> Glutaryl-CoA. 3-Oxopimeloyl-CoA + CoA <=> Glutaryl-CoA + Acetyl-CoA (R05586, EC 2.3.1.16). Catalysed by acetyl-CoA acyltransferase: Dd1591_1340.
* (S)-Allantoin <=> (R)(-)-Allantoin (R03925, EC 5.1.99.3). Catalysed by allantoin racemase: Dd1591_0868.
* Urea <=> Urea-1-carboxylate. ATP + Urea + HCO3- <=> ADP + Orthophosphate + Urea-1-carboxylate (R00774, EC 6.3.4.6). Catalysed by urea/guanidine carboxylase: Dd1591_0045.
* ADP-glucose <=> alpha-Maltose 1-phosphate. ADP-glucose + D-Glucose 1-phosphate <=> ADP + alpha-Maltose 1-phosphate (R11530, EC 2.4.1.342). Catalysed by alpha-maltose-1-phosphate synthase: Dd1591_3552.
* Maltose <=> D-Glucose. Maltose + H2O <=> 2 D-Glucose (R00028, EC 3.2.1.20). Catalysed by alpha-glucosidase: Dd1591_1643.
* Maltose <=> D-Glucose. Amylose + n D-Glucose <=> n Maltose (R05196, EC 2.4.1.25). Catalysed by 4-alpha-glucanotransferase: Dd1591_0233.
* O-Acetyl-L-serine <=> S-Sulfo-L-cysteine. O-Acetyl-L-serine + Thiosulfate <=> S-Sulfo-L-cysteine + Acetate (R03132, EC 2.5.1.144). Catalysed by S-sulfo-L-cysteine synthase (O-acetyl-L-serine-dependent): Dd1591_3277.
* Naringenin <=> Naringenin 7-O-beta-D-glucoside. Naringenin 7-O-beta-D-glucoside + H2O <=> Naringenin + beta-D-Glucose (R13081, EC 3.2.1.21). Catalysed by beta-glucosidase: Dd1591_2497, Dd1591_2541.
* (S)-4-Hydroxymandelonitrile <=> Dhurrin. Dhurrin + H2O <=> (S)-4-Hydroxymandelonitrile + beta-D-Glucose (R10035, EC 3.2.1.21). Catalysed by beta-glucosidase: Dd1591_2497, Dd1591_2541.
* L-Ribulose 5-phosphate <=> L-Ribulose. ATP + L-Ribulose <=> ADP + L-Ribulose 5-phosphate (R02439, EC 2.7.1.16). Catalysed by L-ribulokinase: Dd1591_2150.
* S-(Hydroxymethyl)glutathione <=> S-Formylglutathione. S-(Hydroxymethyl)glutathione + NAD+ <=> S-Formylglutathione + NADH + H+ (R06983, EC 1.1.1.284). Catalysed by S-(hydroxymethyl)glutathione dehydrogenase / alcohol dehydrogenase: Dd1591_2411.
* S-Formylglutathione <=> Formate. S-Formylglutathione + H2O <=> Formate + Glutathione (R00527, EC 3.1.2.12). Catalysed by S-formylglutathione hydrolase: Dd1591_2412.
